Pathway: Bacterial secretion system - Aggregatibacter actinomycetemcomitans D7S-1
KEGG pathway aan03070
Organism: Aggregatibacter actinomycetemcomitans D7S-1 (Prokaryotes > Bacteria > other Gammaproteobacteria > Aggregatibacter)
Genes are placed on KEGG's reference pathway by orthology. The organism may not use every step.
Class: Environmental Information Processing > Membrane transport

[Genes]
- D7S_00602: hemolysin D [K11003]
- D7S_00603: peptidase C39 [K11004]
- secD (D7S_00531): preprotein translocase subunit SecD [K03072]
- D7S_00532: preprotein translocase subunit SecF [K03074]
- D7S_01712: preprotein translocase subunit SecE [K03073]
- D7S_01516: preprotein translocase subunit SecG [K03075]
- secY (D7S_00783): preprotein translocase subunit SecY [K03076]
- D7S_00530: putative membrane protein [K03210]
- D7S_01961: membrane protein insertase [K03217]
- secA (D7S_01121): preprotein translocase subunit SecA [K03070; EC 7.4.2.8]
- D7S_01750: cell division protein FtsY [K03110]
- D7S_01222: preprotein translocase subunit SecB [K03071]
- D7S_01143: signal recognition particle [K03106; EC 3.6.5.4]
- D7S_00797: preprotein translocase subunit TatA [K03116]
- D7S_00796: preprotein translocase subunit TatB [K03117]
- D7S_00795: twin-arginine protein translocation system subunit TatC [K03118]
- D7S_00294: type IV secretion protein Rhs [K11904]
- D7S_00411: type IV secretion protein Rhs [K11904]
- D7S_03065: type IV secretion protein Rhs [K11904]
- D7S_01257: type IV secretion protein Rhs [K11904]
- D7S_02930: type VI secretion protein [K11907]
